One subsystem of AGORA2 Escherichia coli HM605, a genome-scale metabolic model of Escherichia coli HM605, version 2.01: 8 reactions and 11 genes.

reaction | equation | compartment | EC | gene rule | PMID
2-Dehydro-3-deoxy-L-arabinonate hydro-lyase | 2-Dehydro-3-deoxy-L-pentonate → 2,5-Dioxopentanoate + H2O | cytosol | 4.2.1.43 | ECHM_RS20620 or WP_000048190.1 | -
L-ascorbate 6-phosphate lactonase | L-ascorbate-6-phosphate + H2O → 3-keto-L-gulonate-6-phosphate + H+ | cytosol | 3.1.1.- | ECHM_RS08230 | -
galactarate dehydratase | D-Galactarate → 5-Dehydro-4-deoxy-D-glucarate + H2O | cytosol | 4.2.1.42 | ECHM_RS14290 or (ECHM_RS20680 or WP_000699418.1) | -
5-dehydro-4-deoxyglucarate aldolase | 5-Dehydro-4-deoxy-D-glucarate → 2-Hydroxy-3-oxopropanoate + Pyruvate | cytosol | 4.1.2.20 | ECHM_RS14300 | -
2-dehydro-3-deoxyglucarate aldolase (EC 4.1.2.20) | 2-Hydroxy-3-oxopropanoate + Pyruvate ⇌ 2-Dehydro-3-deoxy-D-glucarate | cytosol | 4.1.2.20 | ECHM_RS14300 | -
glucarate dehydratase | D-glucarate(2-) → 5-Dehydro-4-deoxy-D-glucarate + H2O | cytosol | 4.2.1.40 | WP_000098250.1 or ECHM_RS16530 or WP_000211789.1 | -
D-glucarate hydro-lyase | D-glucarate(2-) → 2-Dehydro-3-deoxy-D-glucarate + H2O | cytosol | 4.2.1.40 | WP_000211789.1 or ECHM_RS16530 or WP_000098250.1 | -
L-Gulono-1,4-lactone lactonohydrolase | L-gulono-1,4-lactone + H2O ⇌ L-gulonate + H+ | cytosol | - | WP_000635525.1 | -

Genes: ECHM_RS20620, WP_000048190.1, ECHM_RS14300, ECHM_RS08230, ECHM_RS14290, ECHM_RS20680, WP_000699418.1, WP_000098250.1, ECHM_RS16530, WP_000211789.1, WP_000635525.1

Subsystem: Ascorbate and aldarate metabolism